One subsystem of BH (cumbof/muODE), a genome-scale metabolic model of an organism or community that the file does not name: 4 reactions and 2 genes.

1. Butanoyl-CoA:(acceptor) 2,3-oxidoreductase, EC 1.3.1.44
   H+ + NADH + Crotonyl-CoA => NAD + Butyryl-CoA  (cytosol)
   Genes: CP136423_1_1333
   KEGG R01171; MetaNetX MNXR95305

2. pyruvate ferredoxin oxidoreductase, EC 1.2.7.1
   H+ + CO2 + Acetyl-CoA + 2 Reducedferredoxin <=> Pyruvate + CoA + 2 Oxidizedferredoxin  (cytosol)
   Genes: CP136423_1_370

3. trans-2-hexenoyl-CoA  reductase (NAD+), EC 1.3.1.44
   H+ + NADH + (2E)-Hexenoyl-CoA => NAD + Hexanoyl-CoA  (cytosol)
   Genes: CP136423_1_1333
   MetaNetX MNXR117632

4. trans-2-enoyl-CoA reductase (NAD+), EC 1.3.1.44
   H+ + NADH + 4-methylpent-2-enoyl-CoA => NAD + 4-methylpentanoyl-CoA  (cytosol)
   Genes: CP136423_1_1333

Genes: CP136423_1_1333, CP136423_1_370

Subsystem: pyruvate fermentation to hexanol (engineered)